# Cardiolipin Biosynthesis CL(20:2(11Z,14Z)/18:1(9Z)/20:5(5Z,8Z,11Z,14Z,17Z)/22:6(4Z,7Z,10Z,13Z,16Z,19Z)) (SMP0321001)

Organism: Mus musculus
Category: Metabolite Pathway / Metabolic

## Description
Cardiolipin (CL) is an important component of the inner mitochondrial membrane where it constitutes about 20% of the total lipid composition. It is essential for the optimal function of numerous enzymes that are involved in mitochondrial energy metabolism (Wikipedia). Cardiolipin biosynthesis occurs mainly in the mitochondria, but there also exists an alternative synthesis route for CDP-diacylglycerol that takes place in the endoplasmic reticulum. This second route may supplement this pathway. All membrane-localized enzymes are coloured dark green in the image. First, dihydroxyacetone phosphate (or glycerone phosphate) from glycolysis is used by the cytosolic enzyme glycerol-3-phosphate dehydrogenase [NAD(+)] to synthesize sn-glycerol 3-phosphate. Second, the mitochondrial outer membrane enzyme glycerol-3-phosphate acyltransferase esterifies an acyl-group to the sn-1 position of sn-glycerol 3-phosphate to form 1-acyl-sn-glycerol 3-phosphate (lysophosphatidic acid or LPA). Third, the enzyme 1-acyl-sn-glycerol-3-phosphate acyltransferase converts LPA into phosphatidic acid (PA or 1,2-diacyl-sn-glycerol 3-phosphate) by esterifying an acyl-group to the sn-2 position of the glycerol backbone. PA is then transferred to the inner mitochondrial membrane to continue cardiolipin synthesis. Fourth, magnesium-dependent phosphatidate cytidylyltransferase catalyzes the conversion of PA into CDP-diacylglycerol. Fifth, CDP-diacylglycerol--glycerol-3-phosphate 3-phosphatidyltransferase synthesizes phosphatidylglycerophosphate (PGP). Sixth, phosphatidylglycerophosphatase and protein-tyrosine phosphatase dephosphorylates PGP to form phosphatidylglycerol (PG). Last, cardiolipin synthase catalyzes the synthesis of cardiolipin by transferring a phosphatidyl group from a second CDP-diacylglycerol to PG. It requires a divalent metal cation cofactor.

## Reactions among these elements
1. Dihydroxyacetone phosphate + NADH => Glycerol 3-phosphate + NAD; enzyme: Glycerol-3-phosphate dehydrogenase [NAD(+)], cytoplasmic (Gpd1)
2. Eicosadienoyl-CoA + Glycerol 3-phosphate => Coenzyme A + LysoPA(20:2(11Z,14Z)/0:0); enzyme: Glycerol-3-phosphate acyltransferase (Gpam)

## Proteins
Glycerol-3-phosphate dehydrogenase [NAD(+)], cytoplasmic (Gpd1, P13707); Glycerol-3-phosphate dehydrogenase [NAD(+)], cytoplasmic (Gpd1, Q5DTS5); 1-Acyl-sn-glycerol-3-phosphate acyltransferase epsilon (Agpat5, Q9D1E8); 1-acyl-sn-glycerol-3-phosphate acyltransferase epsilon (Agpat5, Q8CGN6); Phosphatidate cytidylyltransferase 2 (Cds2, Q99L43); Phosphatidate cytidylyltransferase 2 (Cds2, Q6NSU1); CDP-diacylglycerol--glycerol-3-phosphate 3-phosphatidyltransferase, mitochondrial (Pgs1, Q8BHF7); CDP-diacylglycerol--glycerol-3-phosphate 3-phosphatidyltransferase, mitochondrial (Pgs1, Q8R4R7); Phosphatidylglycerophosphatase and protein-tyrosine phosphatase 1 (Ptpmt1, Q66GT5); Phosphatidylglycerophosphatase and protein-tyrosine phosphatase 1 (Ptpmt1, Q9D622); Glycerol-3-phosphate acyltransferase; Cardiolipin synthase

## Genes in the diagram
Gpam, Crls1

## Metabolites
Coenzyme A; Cytidine monophosphate; Cytidine triphosphate; Dihydroxyacetone phosphate; Eicosadienoyl-CoA; Glycerol 3-phosphate; Hydrogen Ion; LysoPA(20:2(11Z,14Z)/0:0); NAD; NADH; Oleoyl-CoA; PA(20:2(11Z,14Z)/18:1(9Z)); PG(16:0/16:0); Phosphate; Pyrophosphate; Water

## References
PMID 3027100, PMID 3755721, PMID 3015943, PMID 1721057, PMID 16682971, PMID 16141072